Organism: Serratia marcescens subsp. marcescens Db11
Category: Metabolite Pathway / Metabolic
Propagated by homology from SMP0000853

Description:
The biosynthesis of glutathione starts with the introduction of L-glutamic acid through either a glutamate:sodium symporter, glutamate / aspartate : H+ symporter GltP or a glutamate / aspartate ABC transporter. Once in the cytoplasm, L-glutamice acid reacts with L-cysteine through an ATP glutamate-cysteine ligase resulting in gamma-glutamylcysteine. This compound reacts which Glycine through an ATP driven glutathione synthetase thus catabolizing Glutathione. This compound is metabolized through a spontaneous reaction with an oxidized glutaredoxin resulting in a reduced glutaredoxin and an oxidized glutathione. This compound is reduced by a NADPH glutathione reductase resulting in a glutathione. Glutathione can then be degraded into various different glutathione containing compounds by reacting with a napthalene or Bromobenzene-2,3-oxide through a glutathione S-transferase.

Pathway: Glutathione Metabolism (SMP0407221)